Path2Models BMID000000142838: Carbon fixation in photosynthetic organisms
Organism: Neisseria meningitidis serogroup A (strain WUE 2594)
17 reactions and 12 genes.
The model assigns no subsystems; reactions are grouped by the KEGG pathway of their KEGG reaction, so a group may be only a fragment of its pathway. Arrows are two-way because the pipeline did not curate directions.

1. D-fructose-1,6-bisphosphate D-glyceraldehyde-3-phosphate-lyase (glycerone-phosphate-forming), EC 4.1.2.13
   D-fructofuranose 1,6-bisphosphate(4-) <-> D-glyceraldehyde 3-phosphate + glycerone phosphate  (intracellular)
   Genes: NMAA_0281

2. D-glyceraldehyde-3-phosphate:NAD+ oxidoreductase (phosphorylating), EC 1.2.1.12, 1.2.1.13, 1.2.1.59
   H(+) + NADH(2-) + 3-phosphonato-D-glyceroyl phosphate(4-) <-> D-glyceraldehyde 3-phosphate + NAD(+) + phosphate  (intracellular)
   Genes: NMAA_1773 or NMAA_1938

3. D-glyceraldehyde-3-phosphate aldose-ketose-isomerase, EC 5.3.1.1
   glycerone phosphate <-> D-glyceraldehyde 3-phosphate  (intracellular)
   Genes: NMAA_0265

4. Sedoheptulose-7-phosphate:D-glyceraldehyde-3-phosphate glycolaldehyde transferase, EC 2.2.1.1
   sedoheptulose 7-phosphate(2-) + D-glyceraldehyde 3-phosphate <-> D-xylulose 5-phosphate(2-) + D-ribose 5-phosphate  (intracellular)
   Genes: NMAA_1166

5. D-ribose-5-phosphate aldose-ketose-isomerase, EC 5.3.1.20, 5.3.1.6
   D-ribulose 5-phosphate(2-) <-> D-ribose 5-phosphate  (intracellular)
   Genes: NMAA_1205

6. D-Ribulose-5-phosphate 3-epimerase, EC 5.1.3.1
   D-xylulose 5-phosphate(2-) <-> D-ribulose 5-phosphate(2-)  (intracellular)
   Genes: NMAA_0957

7. D-Fructose 6-phosphate:D-glyceraldehyde-3-phosphate glycolaldehyde transferase, EC 2.2.1.1
   D-xylulose 5-phosphate(2-) + D-erythrose 4-phosphate(2-) <-> D-glyceraldehyde 3-phosphate + beta-D-fructofuranose 6-phosphate(2-)  (intracellular)
   Genes: NMAA_1166

8. D-glyceraldehyde-3-phosphate:NADP+ oxidoreductase (phosphorylating), EC 1.2.1.13, 1.2.1.59
   H(+) + 3-phosphonato-D-glyceroyl phosphate(4-) + NADPH <-> NADP(+) + D-glyceraldehyde 3-phosphate + phosphate  (intracellular)
   Genes: NMAA_1773 or NMAA_1938

9. (S)-Malate:NADP+ oxidoreductase(oxaloacetate-decarboxylating), EC 1.1.1.38, 1.1.1.39, 1.1.1.40, 4.1.1.3
   CO(2) + pyruvate + NADPH <-> NADP(+) + (S)-malate  (intracellular)
   Genes: NMAA_0507

10. (S)-malate:NAD+ oxidoreductase (decarboxylating), EC 1.1.1.38, 1.1.1.39, 1.1.1.40, 4.1.1.3
   NAD(+) + (S)-malate <-> NADH(2-) + CO(2) + pyruvate  (intracellular)
   Genes: NMAA_0507

11. phosphate:oxaloacetate carboxy-lyase (adding phosphate;phosphoenolpyruvate-forming), EC 4.1.1.31
   H(+) + oxaloacetate + phosphate <-> CO(2) + H2O + phosphoenolpyruvate  (intracellular)
   Genes: NMAA_0094

12. ATP:oxaloacetate carboxy-lyase (transphosphorylating;phosphoenolpyruvate-forming), EC 4.1.1.49
   CO(2) + ADP + phosphoenolpyruvate <-> ATP + oxaloacetate  (intracellular)
   Genes: NMAA_0094

13. L-Aspartate:2-oxoglutarate aminotransferase, EC 2.6.1.1
   oxaloacetate + L-glutamate <-> 2-oxoglutarate + L-aspartate(1-)  (intracellular)
   Genes: NMAA_1179

14. L-Alanine:2-oxoglutarate aminotransferase, EC 2.6.1.2
   pyruvate + L-glutamate <-> 2-oxoglutarate + L-alanine zwitterion  (intracellular)
   Genes: NMAA_1179

15. D-Fructose-1,6-bisphosphate 1-phosphohydrolase, EC 3.1.3.11
   H2O + D-fructofuranose 1,6-bisphosphate(4-) <-> beta-D-fructofuranose 6-phosphate(2-) + phosphate  (intracellular)
   Genes: NMAA_0826

16. Sedoheptulose 1,7-bisphosphate D-glyceraldehyde-3-phosphate-lyase, EC 4.1.2.-, 4.1.2.13
   D-erythrose 4-phosphate(2-) + glycerone phosphate <-> sedoheptulose 1,7-bisphosphate(4-)  (intracellular)
   Genes: NMAA_0281

17. ATP:3-phospho-D-glycerate 1-phosphotransferase, EC 2.7.2.3
   3-phosphonato-D-glyceroyl phosphate(4-) + ADP <-> 3-phospho-D-glycerate + ATP  (intracellular)
   Genes: NMAA_0010